filtered-Reactions.tbl (DriesClose/Validation-PaRMMoSaHN): 2'-deoxy-alpha-D-ribose 1-phosphate degradation
Organism: an organism or community that the file does not name
5 reactions and 3 genes.

- NAD + CoA + Acetaldehyde <-> H+ + NADH + Acetyl-CoA in the cytosol. acetaldehyde:NAD+ oxidoreductase (CoA-acetylating) (EC 1.2.1.10), encoded by KMAKEL_11665. KEGG R00228; MetaNetX MNXR95210.
- Ribose 1-phosphate <-> ribose-5-phosphate in the cytosol. D-Ribose 1,5-phosphomutase (EC 5.4.2.7, 2.7.5.6), encoded by KMAKEL_08225 or KMAKEL_12635. MetaNetX MNXR106810.
- NAD + CoA + Butanal <-> H+ + NADH + Butyryl-CoA in the cytosol. butanal:NAD+ oxidoreductase (CoA-acylating) (EC 1.2.1.57), encoded by KMAKEL_11665. KEGG R01172; MetaNetX MNXR96320.
- deoxyribose-1-phosphate <-> deoxyribose-5-phosphate in the cytosol. 2-Deoxy-D-ribose 1-phosphate 1,5-phosphomutase (EC 5.4.2.7, 2.7.5.6), encoded by KMAKEL_08225. KEGG R02749; MetaNetX MNXR103116.
- Ribose 1-phosphate <-> alpha-D-Ribose 5-phosphate in the cytosol. D-Ribose 1,5-phosphomutase (EC 5.4.2.7, 2.7.5.6), encoded by KMAKEL_08225 or KMAKEL_12635.

Genes: KMAKEL_11665, KMAKEL_08225, KMAKEL_12635